Cyanoamino acid metabolism in Acidaminococcus sp. CAG:542 (metagenomic species pangenome msp_0744)
Subsystem of Gut microbiome atlas model msp_0744, a genome-scale metabolic model of Acidaminococcus sp. CAG:542 (metagenomic species pangenome msp_0744). It holds 7 reactions.
The model file names no subsystems; reactions are grouped by the subsystem or pathway that their identifiers have in BiGG, VMH, KEGG or MetaCyc, so a group may be only a fragment of its pathway.

- NH3 + L-Glutamate → 2 H2O + H+ + 4-Amino-4-cyanobutanoic acid in the cytosol. gamma-Amino-gamma-cyanobutanoate aminohydrolase (EC 3.5.5.1), no gene assigned.
- H2O + (R)-Amygdalin → D-Glucose + (R)-Prunasin in the cytosol. amygdalin beta-glucosidase (EC 3.2.1.117), no gene assigned.
- H2O + (R)-Prunasin → D-Glucose + Mandelonitrile in the cytosol. (R)-Prunasin beta-D-glucohydrolase (EC 3.2.1.118), no gene assigned.
- NH3 + Alanine → 2 H2O + H+ + alpha-Aminopropiononitrile in the cytosol. alpha-Aminopropiononitrile aminohydrolase (EC 3.5.5.1), no gene assigned.
- L-Glutamate + L-3-Cyanoalanine ⇌ H2O + gamma-Glutamyl-beta-cyanoalanine in the cytosol. (5-Glutamyl)-peptide:amino-acid 5-glutamyltransferase (EC 2.3.2.2), no gene assigned.
- NH3 + L-Alanine → 2 H2O + H+ + alpha-Aminopropiononitrile in the cytosol. nitrilase (EC 3.5.5.1), no gene assigned.
- L-Glutamate + 3-Aminopropiononitrile ⇌ H2O + gamma-Glutamyl-3-aminopropiononitrile in the cytosol. gamma-Glutamyl-beta-aminopropiononitrile amidohydrolase (EC 2.3.2.2), no gene assigned.